all_models_refined (auz107/DS_Lab): Nicotinate and nicotinamide metabolism
Organism: Chlamydomonas reinhardtii
17 reactions and 12 genes.

- ATP + NAD+ => ADP + H+ + NADP+ in the cytosol. ATP:NAD+ 2'-phosphotransferase, encoded by CRv4_Au5.s12.g4274.t1 or CRv4_Au5.s7.g13893.t1.
- ATP + H+ + Nicotinate D-ribonucleotide <=> Deamino-NAD+ + Diphosphate in the nucleus. ATP:nicotinamide-nucleotide adenylyltransferase, nucleus, encoded by CRv4_Au5.s14.g5596.t1.
- ATP + 2 H+ + NMN <=> NAD+ + Diphosphate in the nucleus. ATP:nicotinamide-nucleotide adenylyltransferase, nucleus (EC 2.7.7.1, 2.7.7.18), encoded by CRv4_Au5.s14.g5596.t1.
- ATP + Deamino-NAD+ + L-Glutamine + H2O => AMP + L-Glutamate + 2 H+ + NAD+ + Diphosphate in the chloroplast. deamido-NAD+:L-glutamine amido-ligase (AMP-forming), chloroplast (EC 6.3.5.1), encoded by CRv4_Au5.s10.g351.t1.
- NAD+ + Phosphate => H2O + NADP+ in the cytosol. NADP+ 2'-phosphohydrolase, no gene assigned.
- NAD+ + NADPH <=> NADH + NADP+ in the mitochondrion. NADPH:NAD+ oxidoreductase (EC 1.6.1.1, 1.6.1.2, 1.6.1.3), encoded by CRv4_Au5.s1.g2057.t1.
- H2O + NAD+ => AMP + 3 H+ + NMN in the cytosol. NAD+ phosphohydrolase (EC 3.6.1.22, 3.6.1.9), encoded by CRv4_Au5.s3.g10835.t1.
- ATP + 2 H+ + NMN <=> NAD+ + Diphosphate in the cytosol. ATP:nicotinamide-nucleotide adenylyltransferase (EC 2.7.7.1, 2.7.7.18), encoded by CRv4_Au5.s14.g5596.t1.
- NMN + Diphosphate <=> Nicotinamide + 5-Phospho-alpha-D-ribose 1-diphosphate in the cytosol. nicotinamide phosphoribosyltransferase (EC 2.4.2.12), encoded by CRv4_Au5.s3.g10923.t1.
- H2O + Nicotinamide => Nicotinate + Ammonium in the cytosol. nicotinamide amidohydrolase, encoded by CRv4_Au5.s10.g610.t1 or CRv4_Au5.s2.g8432.t1.
- H2O + NMN => Phosphate + N-Ribosylnicotinamide in the cytosol. nicotinamide ribonucleotide phosphohydrolase, encoded by CRv4_Au5.s3.g10755.t1 or CRv4_Au5.s3.g10757.t1 or CRv4_Au5.s3.g10758.t1.
- ATP + H+ + Nicotinate D-ribonucleotide <=> Deamino-NAD+ + Diphosphate in the cytosol. ATP:nicotinamide-nucleotide adenylyltransferase, encoded by CRv4_Au5.s14.g5596.t1.
- ATP + Deamino-NAD+ + L-Glutamine + H2O => AMP + L-Glutamate + H+ + NAD+ + Diphosphate in the cytosol. deamido-NAD+:L-glutamine amido-ligase (AMP-forming), encoded by CRv4_Au5.s10.g351.t1.
- Deamino-NAD+ + H2O => AMP + 2 H+ + Nicotinate D-ribonucleotide in the cytosol. deamino-NAD+ nucleotidohydrolase, encoded by CRv4_Au5.s3.g10835.t1.
- H2O + Nicotinate D-ribonucleotide <=> Nicotinate D-ribonucleoside + Phosphate in the cytosol. nicotinate D-ribonucleotide phosphohydrolase, encoded by CRv4_Au5.s3.g10755.t1 or CRv4_Au5.s3.g10757.t1 or CRv4_Au5.s3.g10758.t1.
- ATP + Nicotinate D-ribonucleoside => ADP + H+ + Nicotinate D-ribonucleotide in the cytosol. nicotinate D-ribonucleotide synthase (ATP), no gene assigned.
- ATP + Deamino-NAD+ + Ammonium => AMP + H+ + NAD+ + Diphosphate in the cytosol. deamido-NAD+:ammonia ligase (AMP-forming) (EC 6.3.1.5, 6.3.5.1), encoded by CRv4_Au5.s10.g351.t1.